Amino acids and related molecules in Cetobacterium somerae ATCC BAA 474
Subsystem of EMBL GEMs Cetobacterium somerae ATCC BAA 474, a genome-scale metabolic model of Cetobacterium somerae ATCC BAA 474. It holds 14 reactions and 9 genes.
The model file names no subsystems; reactions are grouped by the subsystem or pathway that their identifiers have in BiGG, VMH, KEGG or MetaCyc, so a group may be only a fragment of its pathway.

1. Acetylornithine deacetylase (ACODA_1), EC 3.5.1.14, 3.5.1.16
   N2-Acetyl-L-ornithine + H2O → Acetate + L Ornithine  (cytosol)
   Genes: WP_040406213.1

2. N6 acetyl LL 2 6 diaminoheptanedioate amidohydrolase (ADPDA)
   H2O + N6 Acetyl LL 2 6 diaminopimelate ⇌ LL-2,6-Diaminoheptanedioate + Acetate  (cytosol)
   Genes: WP_023050802.1

3. Ornithine transaminase (ORNTA_1), EC 2.6.1.13
   2-Oxoglutarate + L Ornithine → L-Glutamate + L-Glutamate 5-semialdehyde  (cytosol)

4. Acetyl L L diaminopimelate aminotransferase (APTA1i)
   L-Glutamate + N Acetyl L 2 amino 6 oxopimelate → 2-Oxoglutarate + N6 Acetyl LL 2 6 diaminopimelate  (cytosol)
   Genes: WP_023052171.1

5. Tetrahydrodipicolinate acetyltransferase (APATi), EC 2.3.1.-, 2.3.1.89
   Acetyl-CoA + H2O + 2,3,4,5-Tetrahydrodipicolinate → CoA + N Acetyl L 2 amino 6 oxopimelate  (cytosol)
   Genes: WP_023052073.1

6. Dihydroxy acid dehydratase  2 3 dihydroxy 3 methylpentanoate (DHAD3)
   (R)-2,3-Dihydroxy-3-methylpentanoate → H2O + R 2 Oxo 3 methylpentanoate  (cytosol)
   Genes: WP_023050712.1

7. Isoleucine dehydrogenase (ILEDHr), EC 1.4.1.20, 1.4.1.9
   H2O + L-Isoleucine + NAD+ ⇌ H+ + NADH + Ammonium + R 2 Oxo 3 methylpentanoate  (cytosol)

8. Gamma glutamyltransferase (GGTAe2), EC 3.4.19, 3.4.19.13
   Reduced glutathione + H2O ⇌ Cys-Gly + L-Glutamate  (extracellular space)
   Genes: WP_023050534.1

9. Imidazolonepropionase (IZPN_1), EC 3.5.2, 3.5.2.7
   H2O + 4-Imidazolone-5-propanoate → N-Formimidoyl-L-glutamate  (cytosol)
   Genes: WP_023050378.1

10. 5 deoxyribos 5 ylhomocysteinase (RHCYS), EC 4.4.1.21
   H2O + S-Ribosyl-L-homocysteine → L-Homocysteine + D-Ribose  (cytosol)

11. L methionine R oxide reductase  trdrd (METSR_R1)
   Reduced thioredoxin + L methionine R oxide → H2O + L-Methionine + Oxidized thioredoxin  (cytosol)
   Genes: WP_023049877.1

12. L methionine R oxide  H2O2 (METSR_R2)
   Hydrogen peroxide + L-Methionine → H2O + L methionine R oxide  (cytosol)
   Genes: WP_023049877.1

13. L methionine S oxide reductase  H2O2 (METSR_S2)
   Hydrogen peroxide + L-Methionine → H2O + L Methionine S oxide  (cytosol)
   Genes: WP_051364184.1

14. L methionine S oxide reductase  trdrd (METSR_S1), EC 1.8.4.13, 1.8.4.14
   Reduced thioredoxin + L Methionine S oxide → H2O + L-Methionine + Oxidized thioredoxin  (cytosol)
   Genes: WP_051364184.1

Genes: WP_040406213.1, WP_023050802.1, WP_023052073.1, WP_023052171.1, WP_023050712.1, WP_023050534.1, WP_023050378.1, WP_023049877.1, WP_051364184.1